A KEGG organism pathway
Organism: Salmonella enterica subsp. enterica serovar Typhi P-stx-12 (Prokaryotes > Bacteria > Enterobacteria > Salmonella)
The steps and any description are KEGG's general ones. This genome's genes are matched to them by orthology.
Only part of this genome's gene assignments is listed here.

[Reaction sequence 1]
1. Phosphoenolpyruvate + D-Erythrose 4-phosphate => 2-Dehydro-3-deoxy-D-arabino-heptonate 7-phosphate. Phosphoenolpyruvate + D-Erythrose 4-phosphate + H2O <=> 2-Dehydro-3-deoxy-D-arabino-heptonate 7-phosphate + Orthophosphate (R01826, EC 2.5.1.54). Catalysed by 3-deoxy-7-phosphoheptulonate synthase: STBHUCCB_13170, STBHUCCB_22440, STBHUCCB_27710.
2. 2-Dehydro-3-deoxy-D-arabino-heptonate 7-phosphate => 3-Dehydroquinate. 2-Dehydro-3-deoxy-D-arabino-heptonate 7-phosphate <=> 3-Dehydroquinate + Orthophosphate (R03083, EC 4.2.3.4). Catalysed by 3-dehydroquinate synthase: STBHUCCB_42530.
3. 3-Dehydroquinate <=> 3-Dehydroshikimate. 3-Dehydroquinate <=> 3-Dehydroshikimate + H2O (R03084, EC 4.2.1.10). Catalysed by 3-dehydroquinate dehydratase I: STBHUCCB_13210.
4. 3-Dehydroshikimate <=> Shikimate. Shikimate + NADP+ <=> 3-Dehydroshikimate + NADPH + H+ (R02413, EC 1.1.1.25). Catalysed by shikimate dehydrogenase: STBHUCCB_43400.
5. Shikimate => Shikimate 3-phosphate. ATP + Shikimate <=> ADP + Shikimate 3-phosphate (R02412, EC 2.7.1.71). Catalysed by shikimate kinase: STBHUCCB_26210, STBHUCCB_42520.
6. Shikimate 3-phosphate <=> 5-O-(1-Carboxyvinyl)-3-phosphoshikimate. Phosphoenolpyruvate + Shikimate 3-phosphate <=> Orthophosphate + 5-O-(1-Carboxyvinyl)-3-phosphoshikimate (R03460, EC 2.5.1.19). Catalysed by 3-phosphoshikimate 1-carboxyvinyltransferase: STBHUCCB_20730.
7. 5-O-(1-Carboxyvinyl)-3-phosphoshikimate => Chorismate. 5-O-(1-Carboxyvinyl)-3-phosphoshikimate <=> Chorismate + Orthophosphate (R01714, EC 4.2.3.5). Catalysed by chorismate synthase: STBHUCCB_5170.

[Reaction sequence 2]
1. Chorismate => Anthranilate. Chorismate + Ammonia <=> Anthranilate + Pyruvate + H2O (R00985, EC 4.1.3.27). Catalysed by anthranilate synthase component I: STBHUCCB_17370; anthranilate synthase/phosphoribosyltransferase: STBHUCCB_17380. Alternatively: Chorismate + L-Glutamine <=> Anthranilate + Pyruvate + L-Glutamate (R00986, EC 4.1.3.27). Catalysed by anthranilate synthase component I: STBHUCCB_17370; anthranilate synthase/phosphoribosyltransferase: STBHUCCB_17380.
2. Anthranilate <=> N-(5-Phospho-D-ribosyl)anthranilate. N-(5-Phospho-D-ribosyl)anthranilate + Diphosphate <=> Anthranilate + 5-Phospho-alpha-D-ribose 1-diphosphate (R01073, EC 2.4.2.18). Catalysed by anthranilate synthase/phosphoribosyltransferase: STBHUCCB_17380.
3. N-(5-Phospho-D-ribosyl)anthranilate <=> 1-(2-Carboxyphenylamino)-1-deoxy-D-ribulose 5-phosphate (R03509, EC 5.3.1.24). Catalysed by indole-3-glycerol phosphate synthase / phosphoribosylanthranilate isomerase: STBHUCCB_17390.
4. 1-(2-Carboxyphenylamino)-1-deoxy-D-ribulose 5-phosphate <=> Indoleglycerol phosphate. 1-(2-Carboxyphenylamino)-1-deoxy-D-ribulose 5-phosphate <=> Indoleglycerol phosphate + CO2 + H2O (R03508, EC 4.1.1.48). Catalysed by indole-3-glycerol phosphate synthase / phosphoribosylanthranilate isomerase: STBHUCCB_17390.
5. Indoleglycerol phosphate <=> L-Tryptophan. L-Serine + Indoleglycerol phosphate <=> L-Tryptophan + D-Glyceraldehyde 3-phosphate + H2O (R02722, EC 4.2.1.20). Catalysed by tryptophan synthase alpha chain: STBHUCCB_17410; tryptophan synthase beta chain: STBHUCCB_17400.

[Reaction sequence 3]
1. Chorismate <=> Prephenate (R01715, EC 5.4.99.5). Catalysed by chorismate mutase: STBHUCCB_12300; chorismate mutase / prephenate dehydratase: STBHUCCB_27680; chorismate mutase / prephenate dehydrogenase: STBHUCCB_27700.
2. Prephenate => Phenylpyruvate. Prephenate <=> Phenylpyruvate + H2O + CO2 (R01373, EC 4.2.1.51). Catalysed by chorismate mutase / prephenate dehydratase: STBHUCCB_27680.
3. Phenylpyruvate <=> L-Phenylalanine. L-Phenylalanine + 2-Oxoglutarate <=> Phenylpyruvate + L-Glutamate (R00694, EC 2.6.1.1, 2.6.1.57, 2.6.1.9). Catalysed by aspartate aminotransferase: STBHUCCB_20520; histidinol-phosphate aminotransferase: STBHUCCB_8520; aromatic-amino-acid transaminase: STBHUCCB_43940.

[Reaction sequence 4]
1. Chorismate <=> Prephenate. Reaction R01715 (STBHUCCB_12300, STBHUCCB_27680, STBHUCCB_27700), as in step 1 of reaction sequence 3.
2. Prephenate <=> 3-(4-Hydroxyphenyl)pyruvate. Prephenate + NAD+ <=> 3-(4-Hydroxyphenyl)pyruvate + CO2 + NADH + H+ (R01728, EC 1.3.1.12). Catalysed by chorismate mutase / prephenate dehydrogenase: STBHUCCB_27700.
3. 3-(4-Hydroxyphenyl)pyruvate <=> L-Tyrosine. L-Tyrosine + 2-Oxoglutarate <=> 3-(4-Hydroxyphenyl)pyruvate + L-Glutamate (R00734, EC 2.6.1.1, 2.6.1.57, 2.6.1.9). Catalysed by aspartate aminotransferase: STBHUCCB_20520; histidinol-phosphate aminotransferase: STBHUCCB_8520; aromatic-amino-acid transaminase: STBHUCCB_43940.

[Further reactions]
- Prephenate => L-Arogenate. Oxaloacetate + L-Arogenate <=> L-Aspartate + Prephenate (R01731, EC 2.6.1.57). Catalysed by aromatic-amino-acid transaminase: STBHUCCB_43940.
- L-Arogenate => L-Phenylalanine. L-Arogenate <=> L-Phenylalanine + H2O + CO2 (R00691, EC 4.2.1.51). Catalysed by chorismate mutase / prephenate dehydratase: STBHUCCB_27680.
- Indoleglycerol phosphate <=> Indole. Indoleglycerol phosphate <=> Indole + D-Glyceraldehyde 3-phosphate (R02340, EC 4.2.1.20). Catalysed by tryptophan synthase alpha chain: STBHUCCB_17410; tryptophan synthase beta chain: STBHUCCB_17400.
- Indole => L-Tryptophan. L-Serine + Indole <=> L-Tryptophan + H2O (R00674, EC 4.2.1.20). Catalysed by tryptophan synthase alpha chain: STBHUCCB_17410; tryptophan synthase beta chain: STBHUCCB_17400.

This pathway is Phenylalanine, tyrosine and tryptophan biosynthesis - Salmonella enterica subsp. enterica serovar Typhi P-stx-12.
KEGG pathway sex00400
Class: Metabolism > Amino acid metabolism

[Modules complete in this genome]
- Shikimate pathway, phosphoenolpyruvate + erythrose-4P => chorismate (M00022)
- Tryptophan biosynthesis, chorismate => tryptophan (M00023)
- Phenylalanine biosynthesis, chorismate => phenylpyruvate => phenylalanine (M00024)
- Tyrosine biosynthesis, chorismate => HPP => tyrosine (M00025)
